2702.423 (emmamglass/bacterialvaginosis_interactions): Pyrimidine metabolism
Organism: Gardnerella vaginalis
33 reactions and 34 genes.
The model file names no subsystems; reactions are grouped by the subsystem or pathway that their identifiers have in BiGG, VMH, KEGG or MetaCyc, so a group may be only a fragment of its pathway.
Identifiers like bla:BLA_0674 are KEGG genes, often of other species, which seem to stand in for this genome's matching genes.

1. OPRT, EC 2.4.2.10
   Orotidylic acid + PPi + H+ <=> PRPP + Orotate  (cytosol)
   Genes: bla:BLA_0674 or gvg:HMPREF0421_20753

2. UMP diphosphorylase, EC 2.4.2.9
   Uracil + PRPP => PPi + H+ + UMP  (cytosol)
   Genes: gvg:HMPREF0421_20089

3. Rxnqt-4150, EC 3.1.3.5
   H2O + UMP => Phosphate + Uridine  (cytosol)
   Genes: bih:BIP78_1623

4. Uridine:Phosphate Alpha-D-Ribosyltransferase, EC 2.4.2.2, 2.4.2.3
   Uridine + Phosphate <=> Uracil + Ribose 1-phosphate  (cytosol)
   Genes: psyt:DSAG12_03462

5. deoxyuridine:orthophosphate 2-deoxy-D-ribosyltransferase, EC 2.4.2.1, 2.4.2.23, 2.4.2.3
   Deoxyuridine + Phosphate <=> Uracil + deoxyribose-1-phosphate  (cytosol)
   Genes: psyt:DSAG12_03462

6. Ump Kinase, EC 2.7.4.14, 2.7.4.22, 2.7.4.4
   ATP + H+ + UMP <=> ADP + UDP  (cytosol)
   Genes: gvg:HMPREF0421_20809 or ske:Sked_19860

7. (S)-Dihydroorotate:Nad+ Oxidoreductase, EC 1.3.1.14, 1.3.3.2
   S-Dihydroorotate + NAD <=> Orotate + NADH + H+  (cytosol)
   Genes: gvg:HMPREF0421_20752

8. (S)-dihydroorotate:quinone oxidoreductase, EC 1.3.5.2
   Chinone + S-Dihydroorotate <=> Quinol + Orotate  (cytosol)
   Genes: gvg:HMPREF0421_20395

9. P1,P4-Bis(5'-Uridyl)-Tetraphosphate Uridylohydrolase, EC 3.6.1.17
   UppppU + H2O => UMP + UTP + H+  (cytosol)
   Genes: pas:Pars_2202

10. CTP synthase, EC 6.3.4.2
   UTP + H2O + ATP + L-Glutamine => ADP + Phosphate + L-Glutamate + CTP + 2 H+  (cytosol)
   Genes: gvg:HMPREF0421_21084

11. CTP aminohydrolase, EC 3.5.4.13
   H2O + CTP + H+ <=> NH3 + UTP  (cytosol)
   Genes: gvg:HMPREF0421_20194

12. Utp:Ammonia Ligase (Adp-Forming), EC 6.3.4.2
   ATP + NH3 + UTP => ADP + Phosphate + CTP + 2 H+  (cytosol)
   Genes: gvg:HMPREF0421_21084

13. 5'-Nucleotidase (Dcmp), EC 3.1.3.-, 3.1.3.5
   dCMP + H2O => Deoxycytidine + Phosphate  (cytosol)
   Genes: bih:BIP78_1623

14. Cytidine-5'-Monophosphate Phosphohydrolase, EC 3.1.3.5, 3.1.3.91
   H2O + CMP => Cytidine + Phosphate  (cytosol)
   Genes: bih:BIP78_1623

15. ATP:pseudouridine 5'-phosphotransferase, EC 2.7.1.83
   Pseudouridine + ATP <=> Pseudouridine 5'-phosphate + ADP + H+  (cytosol)
   Genes: gvg:HMPREF0421_21148

16. CARBPSYN-RXN, EC 6.3.5.5
   H2CO3 + H2O + 2 ATP + L-Glutamine => 2 ADP + Phosphate + L-Glutamate + 2 H+ + Carbamoylphosphate  (cytosol)
   Genes: gvg:HMPREF0421_20758 or gvg:HMPREF0421_20757 or haxi:HAALTHF_04080n

17. ASPCARBTRANS-RXN, EC 2.1.3.2
   Carbamoylphosphate + L-Aspartate => N-Carbamoyl-L-aspartate + Phosphate + H+  (cytosol)
   Genes: gvg:HMPREF0421_20748

18. Dihydroorotase, EC 3.5.2.3
   H+ + N-Carbamoyl-L-aspartate <=> H2O + S-Dihydroorotate  (cytosol)
   Genes: gvg:HMPREF0421_20749

19. ODCase, EC 4.1.1.23
   H+ + Orotidylic acid => CO2 + UMP  (cytosol)
   Genes: gvg:HMPREF0421_20759 or gvg:HMPREF0421_20750

20. Dctp Deaminase, EC 3.5.4.13
   dCTP + H2O + H+ <=> NH3 + dUTP  (cytosol)
   Genes: gvg:HMPREF0421_20194

21. Dutp Pyrophosphatase, EC 3.6.1.19, 3.6.1.23
   dUTP + H2O => PPi + 2 H+ + dUMP  (cytosol)
   Genes: hadh:FRZ61_49710 or cst:CLOST_0588 or gvg:HMPREF0421_20398 or gvg:HMPREF0421_20624

22. ATP:dUMP phosphotransferase, EC 2.7.4.4, 2.7.4.9
   dUMP + ATP + H+ <=> dUDP + ADP  (cytosol)
   Genes: gvg:HMPREF0421_20269

23. 2'-Deoxyuridine 5'-diphosphate:oxidized-thioredoxin, EC 1.17.4.1
   UDP + trdrd <=> H2O + dUDP + trdox  (cytosol)
   Genes: mev:Metev_0772 or gvg:HMPREF0421_21333 or gvg:HMPREF0421_21332

24. Atp:Dudp Phosphotransferase, EC 2.7.4.6
   ATP + dUDP <=> ADP + dUTP  (cytosol)

25. Thioredoxin Reductase (Nadph), EC 1.6.4.5, 1.8.1.9
   trdox + NADPH + H+ <=> trdrd + NADP  (cytosol)
   Genes: tvo:TVG1183005 or gvg:HMPREF0421_20118 or tsm:ASU32_13775 or cmr:Cycma_1744

26. 2'-Deoxycytidine diphosphate:oxidized-thioredoxin 2'-oxidoreductase, EC 1.17.4.1
   CDP + trdrd <=> dCDP + H2O + trdox  (cytosol)
   Genes: mev:Metev_0772 or gvg:HMPREF0421_21333 or gvg:HMPREF0421_21332

27. Cytidylate Kinase, EC 2.7.4.14, 2.7.4.25
   ATP + H+ + dCMP <=> ADP + dCDP  (cytosol)
   Genes: ske:Sked_19860

28. 5,10-Methylenetetrahydrofolate:dUMP C-methyltransferase, EC 2.1.1.45
   5-10-Methylenetetrahydrofolate + dUMP => Dihydrofolate + dTMP  (cytosol)
   Genes: gvg:HMPREF0421_20547

29. Thymidylate Kinase, EC 2.7.4.12, 2.7.4.13, 2.7.4.9
   dTMP + ATP + H+ <=> dTDP + ADP  (cytosol)
   Genes: gvg:HMPREF0421_20269

30. 5'-nucleotidase (dTMP), EC 3.1.3.35, 3.1.3.5
   H2O + dTMP => Thymidine + Phosphate  (cytosol)
   Genes: bih:BIP78_1623

31. 5'-Nucleotidase (Dump), EC 3.1.3.5
   H2O + dUMP => Phosphate + Deoxyuridine  (cytosol)
   Genes: bih:BIP78_1623

32. Cytidine-5'-Monophosphate Phosphoribohydrolase, EC 3.2.2.10
   H2O + CMP <=> Cytosine + alpha-D-Ribose 5-phosphate  (cytosol)
   Genes: prag:EKN56_03970

33. Cytidylate Kinase, EC 2.7.4.14, 2.7.4.25
   ATP + CMP + H+ <=> ADP + CDP  (cytosol)
   Genes: ske:Sked_19860